ARGSYN-SUCC-PWY in an organism or community that the file does not name
Subsystem of L_lactis_NZ9000 (DriesClose/Validation-PaRMMoSaHN), a genome-scale metabolic model of an organism or community that the file does not name. It holds 5 reactions and 5 genes.

1. hydrogen-carbonate:L-glutamine amido-ligase (ADP-forming, carbamate-phosphorylating), EC 6.3.5.5, 2.7.2.9
   H2O + 2 ATP + L-Glutamine + H2CO3 → Phosphate + 2 H+ + 2 ADP + L-Glutamate + Carbamoylphosphate  (cytosol)
   Genes: KDHFCO_04675 and KDHFCO_05715

2. N2-succinyl-L-ornithine:2-oxoglutarate 5-aminotransferase, EC 2.6.1.81
   2-Oxoglutarate + N2-Succinyl-L-ornithine ⇌ L-Glutamate + N-Succinyl-L-glutamate 5-semialdehyde  (cytosol)
   Genes: KDHFCO_09125

3. L-Citrulline:L-aspartate ligase (AMP-forming), EC 6.3.4.5
   ATP + Citrulline + L-Aspartate → PPi + 2 H+ + AMP + L-Argininosuccinate  (cytosol)
   Genes: KDHFCO_00740

4. 2-(Nomega-L-arginino)succinate arginine-lyase (fumarate-forming), EC 4.3.2.1
   L-Argininosuccinate ⇌ L-Arginine + Fumarate  (cytosol)
   Genes: KDHFCO_00745

5. rxn07456, EC 6.3.5.5, 2.7.2.9
   2 ATP + NH3 + H2CO3 → Phosphate + 2 H+ + 2 ADP + Carbamoylphosphate  (cytosol)
   Genes: KDHFCO_04675 and KDHFCO_05715

Genes: KDHFCO_04675, KDHFCO_05715, KDHFCO_00745, KDHFCO_00740, KDHFCO_09125